Metabolic pathways - Pseudomonas canadensis (part 3 of 9)
KEGG pathway pcaa01100
Organism: Pseudomonas canadensis (Prokaryotes > Bacteria > other Gammaproteobacteria > Pseudomonas)
Genes are placed on KEGG's reference pathway by orthology. The organism may not use every step.

PreQ1 biosynthesis, GTP => 7-Aminomethyl-7-deazaguanine (module M00988, complete in this genome):
5. 7,8-Dihydroneopterin 3'-triphosphate <=> 6-Carboxy-5,6,7,8-tetrahydropterin. 7,8-Dihydroneopterin 3'-triphosphate + H2O <=> 6-Carboxy-5,6,7,8-tetrahydropterin + Acetaldehyde + Triphosphate (R09959, EC 4.1.2.50). Catalysed by 6-pyruvoyltetrahydropterin/6-carboxytetrahydropterin synthase: queD (V6L78_23445).
6. 6-Carboxy-5,6,7,8-tetrahydropterin <=> 7-Carboxy-7-carbaguanine. 6-Carboxy-5,6,7,8-tetrahydropterin <=> 7-Carboxy-7-carbaguanine + Ammonia (R10002, EC 4.3.99.3). Catalysed by 7-carboxy-7-deazaguanine synthase: queE (V6L78_09920).
7. 7-Carboxy-7-carbaguanine <=> 7-Cyano-7-carbaguanine. 2 ATP + Ammonia + 7-Carboxy-7-carbaguanine <=> 2 AMP + 2 Diphosphate + 7-Cyano-7-carbaguanine (R09978, EC 6.3.4.20). Catalysed by 7-cyano-7-deazaguanine synthase: queC (V6L78_09925).
8. 7-Cyano-7-carbaguanine <=> 7-Aminomethyl-7-carbaguanine. 7-Aminomethyl-7-carbaguanine + 2 NADP+ <=> 7-Cyano-7-carbaguanine + 2 NADPH + 2 H+ (R07605, EC 1.7.1.13). Catalysed by 7-cyano-7-deazaguanine reductase: queF (V6L78_26120).

Shikimate pathway, phosphoenolpyruvate + erythrose-4P => chorismate (module M00022, complete in this genome):
1. Phosphoenolpyruvate + D-Erythrose 4-phosphate <=> 2-Dehydro-3-deoxy-D-arabino-heptonate 7-phosphate. Phosphoenolpyruvate + D-Erythrose 4-phosphate + H2O <=> 2-Dehydro-3-deoxy-D-arabino-heptonate 7-phosphate + Orthophosphate (R01826, EC 2.5.1.54). Catalysed by 3-deoxy-7-phosphoheptulonate synthase: V6L78_22945, V6L78_25480, V6L78_25575.
2. 2-Dehydro-3-deoxy-D-arabino-heptonate 7-phosphate <=> 3-Dehydroquinate. 2-Dehydro-3-deoxy-D-arabino-heptonate 7-phosphate <=> 3-Dehydroquinate + Orthophosphate (R03083, EC 4.2.3.4). Catalysed by 3-dehydroquinate synthase: aroB (V6L78_01305).
3. 3-Dehydroquinate <=> 3-Dehydroshikimate. 3-Dehydroquinate <=> 3-Dehydroshikimate + H2O (R03084, EC 4.2.1.10). Catalysed by 3-dehydroquinate dehydratase II: aroQ (V6L78_00310), aroQ (V6L78_07455), V6L78_13525.
4. 3-Dehydroshikimate <=> Shikimate. Shikimate + NADP+ <=> 3-Dehydroshikimate + NADPH + H+ (R02413, EC 1.1.1.25). Catalysed by shikimate dehydrogenase: aroE (V6L78_03165).
5. Shikimate <=> Shikimate 3-phosphate. ATP + Shikimate <=> ADP + Shikimate 3-phosphate (R02412, EC 2.7.1.71). Catalysed by shikimate kinase: aroK (V6L78_01310).
6. Shikimate 3-phosphate <=> 5-O-(1-Carboxyvinyl)-3-phosphoshikimate. Phosphoenolpyruvate + Shikimate 3-phosphate <=> Orthophosphate + 5-O-(1-Carboxyvinyl)-3-phosphoshikimate (R03460, EC 2.5.1.19). Catalysed by 3-phosphoshikimate 1-carboxyvinyltransferase: aroA (V6L78_20550); cyclohexadieny/prephenate dehydrogenase / 3-phosphoshikimate 1-carboxyvinyltransferase: V6L78_25860.
7. 5-O-(1-Carboxyvinyl)-3-phosphoshikimate <=> Chorismate. 5-O-(1-Carboxyvinyl)-3-phosphoshikimate <=> Chorismate + Orthophosphate (R01714, EC 4.2.3.5). Catalysed by chorismate synthase: aroC (V6L78_12890).

Pyridoxal phosphate biosynthesis, erythrose-4P => pyridoxal-P (module M00124, complete in this genome):
1. D-Erythrose 4-phosphate <=> 4-Phospho-D-erythronate. D-Erythrose 4-phosphate + NAD+ + H2O <=> 4-Phospho-D-erythronate + NADH + H+ (R01825, EC 1.2.1.72). Catalysed by D-erythrose 4-phosphate dehydrogenase: epd (V6L78_05500).
2. 4-Phospho-D-erythronate <=> 2-Oxo-3-hydroxy-4-phosphobutanoate. 4-Phospho-D-erythronate + NAD+ <=> 2-Oxo-3-hydroxy-4-phosphobutanoate + NADH + H+ (R04210, EC 1.1.1.290). Catalysed by erythronate-4-phosphate dehydrogenase: pdxB (V6L78_26285).
3. 2-Oxo-3-hydroxy-4-phosphobutanoate <=> O-Phospho-4-hydroxy-L-threonine. O-Phospho-4-hydroxy-L-threonine + 2-Oxoglutarate <=> 2-Oxo-3-hydroxy-4-phosphobutanoate + L-Glutamate (R05085, EC 2.6.1.52). Catalysed by phosphoserine aminotransferase: serC (V6L78_25875).
4. O-Phospho-4-hydroxy-L-threonine <=> 2-Amino-3-oxo-4-phosphonooxybutyrate. O-Phospho-4-hydroxy-L-threonine + NAD+ <=> 2-Amino-3-oxo-4-phosphonooxybutyrate + NADH + H+ (R05681, EC 1.1.1.262). Catalysed by 4-hydroxythreonine-4-phosphate dehydrogenase: pdxA (V6L78_06265).
5. 2-Amino-3-oxo-4-phosphonooxybutyrate <=> 3-Amino-2-oxopropyl phosphate. 2-Amino-3-oxo-4-phosphonooxybutyrate <=> 3-Amino-2-oxopropyl phosphate + CO2 (R07406, EC 1.1.1.262). Catalysed by 4-hydroxythreonine-4-phosphate dehydrogenase: pdxA.
6. 3-Amino-2-oxopropyl phosphate <=> Pyridoxine phosphate. 3-Amino-2-oxopropyl phosphate + 1-Deoxy-D-xylulose 5-phosphate <=> Pyridoxine phosphate + Orthophosphate + 2 H2O (R05838, EC 2.6.99.2). Catalysed by pyridoxine 5-phosphate synthase: pdxJ (V6L78_29280).
7. Pyridoxine phosphate <=> Pyridoxal phosphate. Pyridoxine phosphate + Oxygen <=> Hydrogen peroxide + Pyridoxal phosphate (R00278, EC 1.4.3.5). Catalysed by pyridoxamine 5'-phosphate oxidase: pdxH (V6L78_27710).

Betaine degradation, bacteria, betaine => pyruvate (module M00975, complete in this genome):
1. Betaine <=> N,N-Dimethylglycine. Betaine + NADH + H+ + Oxygen <=> N,N-Dimethylglycine + NAD+ + Formaldehyde + H2O (R13016, EC 1.14.13.251). Catalysed by glycine betaine monooxygenase A: gbcA (V6L78_05735); glycine betaine monooxygenase B: gbcB (V6L78_05740).
2. N,N-Dimethylglycine <=> Sarcosine. N,N-Dimethylglycine + 2 Oxidized ferredoxin + H2O <=> Sarcosine + Formaldehyde + 2 Reduced ferredoxin + 2 H+ (R13028, EC 1.5.7.3). Catalysed by N,N-dimethylglycine/sarcosine dehydrogenase: dgcA (V6L78_05715); N,N-dimethylglycine/sarcosine dehydrogenase ferredoxin subunit: dgcB (V6L78_05720); N,N-dimethylglycine/sarcosine catabolism electron transfer flavoprotein subunit alpha: V6L78_05725; N,N-dimethylglycine/sarcosine catabolism electron transfer flavoprotein subunit beta: V6L78_05730.
3. Sarcosine <=> Glycine. Sarcosine + H2O + Oxygen <=> Glycine + Formaldehyde + Hydrogen peroxide (R00610, EC 1.5.3.1). Catalysed by sarcosine oxidase: solA (V6L78_16835); sarcosine oxidase, subunit alpha: V6L78_05775; sarcosine oxidase, subunit beta: V6L78_05765; sarcosine oxidase, subunit delta: V6L78_05770; sarcosine oxidase, subunit gamma: soxG (V6L78_05780). Alternatively: Sarcosine + Tetrahydrofolate + Oxygen <=> Glycine + 5,10-Methylenetetrahydrofolate + Hydrogen peroxide (R12967, EC 1.5.3.24). Catalysed by sarcosine oxidase, subunit alpha: V6L78_05775; sarcosine oxidase, subunit beta: V6L78_05765; sarcosine oxidase, subunit delta: V6L78_05770; sarcosine oxidase, subunit gamma: soxG. Alternatively: Sarcosine + 2 Oxidized ferredoxin + H2O <=> Glycine + Formaldehyde + 2 Reduced ferredoxin + 2 H+ (R13029, EC 1.5.7.3). Catalysed by N,N-dimethylglycine/sarcosine dehydrogenase: dgcA; N,N-dimethylglycine/sarcosine dehydrogenase ferredoxin subunit: dgcB; N,N-dimethylglycine/sarcosine catabolism electron transfer flavoprotein subunit alpha: V6L78_05725; N,N-dimethylglycine/sarcosine catabolism electron transfer flavoprotein subunit beta: V6L78_05730.
4. Glycine <=> L-Serine. 5,10-Methylenetetrahydrofolate + Glycine + H2O <=> Tetrahydrofolate + L-Serine (R00945, EC 2.1.2.1). Catalysed by glycine hydroxymethyltransferase: glyA (V6L78_05760), glyA (V6L78_07610).
5. L-Serine <=> Pyruvate. L-Serine <=> Pyruvate + Ammonia (R00220, EC 4.3.1.17, 4.3.1.19). Catalysed by L-serine dehydratase: V6L78_05635, V6L78_09975, V6L78_29425; threonine dehydratase: ilvA (V6L78_04895), ilvA (V6L78_20745).

UDP-MurNAc biosynthesis, Fru-6P => UDP-MurNAc (module M00995, complete in this genome):
1. D-Fructose 6-phosphate <=> D-Glucosamine 6-phosphate. L-Glutamine + D-Fructose 6-phosphate <=> L-Glutamate + D-Glucosamine 6-phosphate (R00768, EC 2.6.1.16). Catalysed by glutamine---fructose-6-phosphate transaminase (isomerizing): glmS (V6L78_03400), V6L78_09305.
2. D-Glucosamine 6-phosphate <=> alpha-D-Glucosamine 1-phosphate. alpha-D-Glucosamine 1-phosphate <=> D-Glucosamine 6-phosphate (R02060, EC 5.4.2.10). Catalysed by phosphoglucosamine mutase: glmM (V6L78_08210).
3. alpha-D-Glucosamine 1-phosphate <=> N-Acetyl-alpha-D-glucosamine 1-phosphate. Acetyl-CoA + alpha-D-Glucosamine 1-phosphate <=> CoA + N-Acetyl-alpha-D-glucosamine 1-phosphate (R05332, EC 2.3.1.157). Catalysed by bifunctional UDP-N-acetylglucosamine pyrophosphorylase / glucosamine-1-phosphate N-acetyltransferase: glmU (V6L78_03390); glucosamine-1-phosphate N-acetyltransferase: V6L78_20330.
4. N-Acetyl-alpha-D-glucosamine 1-phosphate <=> UDP-N-acetyl-alpha-D-glucosamine. UTP + N-Acetyl-alpha-D-glucosamine 1-phosphate <=> Diphosphate + UDP-N-acetyl-alpha-D-glucosamine (R00416, EC 2.7.7.23). Catalysed by bifunctional UDP-N-acetylglucosamine pyrophosphorylase / glucosamine-1-phosphate N-acetyltransferase: glmU.
5. UDP-N-acetyl-alpha-D-glucosamine <=> UDP-N-acetyl-3-(1-carboxyvinyl)-D-glucosamine. Phosphoenolpyruvate + UDP-N-acetyl-alpha-D-glucosamine <=> UDP-N-acetyl-3-(1-carboxyvinyl)-D-glucosamine + Orthophosphate (R00660, EC 2.5.1.7). Catalysed by UDP-N-acetylglucosamine 1-carboxyvinyltransferase: murA (V6L78_30105).
6. UDP-N-acetyl-3-(1-carboxyvinyl)-D-glucosamine <=> UDP-N-acetylmuramate. UDP-N-acetylmuramate + NAD+ <=> UDP-N-acetyl-3-(1-carboxyvinyl)-D-glucosamine + NADH + H+ (R03191, EC 1.3.1.98). Catalysed by UDP-N-acetylmuramate dehydrogenase: murB (V6L78_16115). Alternatively: UDP-N-acetylmuramate + NADP+ <=> UDP-N-acetyl-3-(1-carboxyvinyl)-D-glucosamine + NADPH + H+ (R03192, EC 1.3.1.98). Catalysed by UDP-N-acetylmuramate dehydrogenase: murB.

Tryptophan biosynthesis, chorismate => tryptophan (module M00023, complete in this genome):
1. Chorismate <=> Anthranilate. Chorismate + Ammonia <=> Anthranilate + Pyruvate + H2O (R00985, EC 4.1.3.27). Catalysed by anthranilate synthase component I: trpE (V6L78_06345); anthranilate synthase component II: V6L78_06350. Alternatively: Chorismate + L-Glutamine <=> Anthranilate + Pyruvate + L-Glutamate (R00986, EC 4.1.3.27). Catalysed by anthranilate synthase component I: trpE; anthranilate synthase component II: V6L78_06350.
2. Anthranilate <=> N-(5-Phospho-D-ribosyl)anthranilate. N-(5-Phospho-D-ribosyl)anthranilate + Diphosphate <=> Anthranilate + 5-Phospho-alpha-D-ribose 1-diphosphate (R01073, EC 2.4.2.18). Catalysed by anthranilate phosphoribosyltransferase: trpD (V6L78_06355).
3. N-(5-Phospho-D-ribosyl)anthranilate <=> 1-(2-Carboxyphenylamino)-1-deoxy-D-ribulose 5-phosphate (R03509, EC 5.3.1.24). Catalysed by phosphoribosylanthranilate isomerase: V6L78_13955.
4. 1-(2-Carboxyphenylamino)-1-deoxy-D-ribulose 5-phosphate <=> Indoleglycerol phosphate. 1-(2-Carboxyphenylamino)-1-deoxy-D-ribulose 5-phosphate <=> Indoleglycerol phosphate + CO2 + H2O (R03508, EC 4.1.1.48). Catalysed by indole-3-glycerol phosphate synthase: trpC (V6L78_06360).
5. Indoleglycerol phosphate <=> L-Tryptophan. L-Serine + Indoleglycerol phosphate <=> L-Tryptophan + D-Glyceraldehyde 3-phosphate + H2O (R02722, EC 4.2.1.20). Catalysed by tryptophan synthase alpha chain: trpA (V6L78_03110); tryptophan synthase beta chain: trpB (V6L78_03105).

Ornithine biosynthesis, glutamate => ornithine (module M00028, complete in this genome):
1. L-Glutamate <=> N-Acetyl-L-glutamate. Acetyl-CoA + L-Glutamate <=> CoA + N-Acetyl-L-glutamate (R00259, EC 2.3.1.1). Catalysed by glutamate N-acetyltransferase / amino-acid N-acetyltransferase: argJ (V6L78_09790); amino-acid N-acetyltransferase: argA (V6L78_04710).
2. N-Acetyl-L-glutamate <=> N-Acetyl-L-glutamate 5-phosphate. ATP + N-Acetyl-L-glutamate <=> ADP + N-Acetyl-L-glutamate 5-phosphate (R02649, EC 2.7.2.8). Catalysed by acetylglutamate kinase: argB (V6L78_04085).
3. N-Acetyl-L-glutamate 5-phosphate <=> N-Acetyl-L-glutamate 5-semialdehyde. N-Acetyl-L-glutamate 5-semialdehyde + Orthophosphate + NADP+ <=> N-Acetyl-L-glutamate 5-phosphate + NADPH + H+ (R03443, EC 1.2.1.38). Catalysed by N-acetyl-gamma-glutamyl-phosphate reductase: argC (V6L78_06410), argC (V6L78_08030).
4. N-Acetyl-L-glutamate 5-semialdehyde <=> N-Acetylornithine. N-Acetylornithine + 2-Oxoglutarate <=> N-Acetyl-L-glutamate 5-semialdehyde + L-Glutamate (R02283, EC 2.6.1.11). Catalysed by acetylornithine/N-succinyldiaminopimelate aminotransferase: V6L78_05990, V6L78_25970.
5. N-Acetylornithine <=> L-Ornithine. N-Acetylornithine + H2O <=> Acetate + L-Ornithine (R00669, EC 3.5.1.16). Catalysed by acetylornithine deacetylase: argE (V6L78_04705), argE (V6L78_13565), argE (V6L78_16645). Alternatively: N-Acetylornithine + L-Glutamate <=> L-Ornithine + N-Acetyl-L-glutamate (R02282, EC 2.3.1.35). Catalysed by glutamate N-acetyltransferase / amino-acid N-acetyltransferase: argJ.

Pyrimidine degradation, uracil => beta-alanine, thymine => 3-aminoisobutanoate (module M00046, complete in this genome):
1. Uracil <=> 5,6-Dihydrouracil. 5,6-Dihydrouracil + NAD+ <=> Uracil + NADH + H+ (R00977, EC 1.3.1.1). Catalysed by dihydropyrimidine dehydrogenase (NAD+) subunit PreT: V6L78_14970; dihydropyrimidine dehydrogenase (NAD+) subunit PreA: preA (V6L78_14965).
2. 5,6-Dihydrouracil <=> 3-Ureidopropionate. 5,6-Dihydrouracil + H2O <=> 3-Ureidopropionate (R02269, EC 3.5.2.2). Catalysed by dihydropyrimidinase: hydA (V6L78_14975).
3. 3-Ureidopropionate <=> beta-Alanine. 3-Ureidopropionate + H2O <=> beta-Alanine + CO2 + Ammonia (R00905, EC 3.5.1.6). Catalysed by beta-ureidopropionase / N-carbamoyl-L-amino-acid hydrolase: V6L78_14670, V6L78_14985, V6L78_16290, V6L78_26640.
4. New starting compound: Thymine <=> (R)-5,6-Dihydrothymine. (R)-5,6-Dihydrothymine + NAD+ <=> Thymine + NADH + H+ (R11026, EC 1.3.1.1). Catalysed by dihydropyrimidine dehydrogenase (NAD+) subunit PreT: V6L78_14970; dihydropyrimidine dehydrogenase (NAD+) subunit PreA: preA.
5. (R)-5,6-Dihydrothymine <=> (R)-3-Ureidoisobutyrate. (R)-5,6-Dihydrothymine + H2O <=> (R)-3-Ureidoisobutyrate (R03055, EC 3.5.2.2). Catalysed by dihydropyrimidinase: hydA.
6. (R)-3-Ureidoisobutyrate <=> (R)-3-Amino-2-methylpropanoate. (R)-3-Ureidoisobutyrate + H2O <=> (R)-3-Amino-2-methylpropanoate + CO2 + Ammonia (R04666, EC 3.5.1.6). Catalysed by beta-ureidopropionase / N-carbamoyl-L-amino-acid hydrolase: V6L78_14670, V6L78_14985, V6L78_16290, V6L78_26640.

Threonine biosynthesis, aspartate => homoserine => threonine (module M00018, complete in this genome):
1. L-Aspartate <=> 4-Phospho-L-aspartate. Reaction R00480 (V6L78_10760), as in step 1 of module M00016.
2. 4-Phospho-L-aspartate <=> L-Aspartate 4-semialdehyde. Reaction R02291 (asd), as in step 2 of module M00016.
3. L-Aspartate 4-semialdehyde <=> L-Homoserine. L-Homoserine + NAD+ <=> L-Aspartate 4-semialdehyde + NADH + H+ (R01773, EC 1.1.1.3). Catalysed by homoserine dehydrogenase: V6L78_09415. Alternatively: L-Homoserine + NADP+ <=> L-Aspartate 4-semialdehyde + NADPH + H+ (R01775, EC 1.1.1.3). Catalysed by homoserine dehydrogenase: V6L78_09415.
4. L-Homoserine <=> O-Phospho-L-homoserine. ATP + L-Homoserine <=> ADP + O-Phospho-L-homoserine (R01771, EC 2.7.1.39). Catalysed by phosphoserine / homoserine phosphotransferase: thrH (V6L78_11290); homoserine kinase type II: V6L78_02900.
5. O-Phospho-L-homoserine <=> L-Threonine. O-Phospho-L-homoserine + H2O <=> L-Threonine + Orthophosphate (R01466, EC 4.2.3.1). Catalysed by threonine synthase: thrC (V6L78_09420).

Nicotinate degradation, nicotinate => fumarate (module M00622, complete in this genome):
1. Nicotinate <=> 6-Hydroxynicotinate. Nicotinate + H2O + 2 Ferricytochrome <=> 6-Hydroxynicotinate + 2 Ferrocytochrome + 2 H+ (R09473, EC 1.17.2.1). Catalysed by nicotinate dehydrogenase subunit A: V6L78_20120; nicotinate dehydrogenase subunit B: V6L78_20115.
2. 6-Hydroxynicotinate <=> 2,5-Dihydroxypyridine. 6-Hydroxynicotinate + NADH + Oxygen + H+ <=> 2,5-Dihydroxypyridine + NAD+ + CO2 + H2O (R08764, EC 1.14.13.114). Catalysed by 6-hydroxynicotinate 3-monooxygenase: V6L78_20135.
3. 2,5-Dihydroxypyridine <=> N-Formylmaleamic acid. 2,5-Dihydroxypyridine + Oxygen <=> N-Formylmaleamic acid (R09125, EC 1.13.11.9). Catalysed by 2,5-dihydroxypyridine 5,6-dioxygenase: V6L78_20130.
4. N-Formylmaleamic acid <=> Maleamate. N-Formylmaleamic acid + H2O <=> Maleamate + Formate (R09126, EC 3.5.1.106). Catalysed by N-formylmaleamate deformylase: V6L78_20140.
5. Maleamate <=> Maleic acid. Maleic acid + Ammonia <=> Maleamate + H2O (R03540, EC 3.5.1.107). Catalysed by maleamate amidohydrolase: V6L78_20150.
6. Maleic acid <=> Fumarate (R01087, EC 5.2.1.1). Catalysed by maleate isomerase: V6L78_20145.

Pyrimidine deoxyribonucleotide biosynthesis, UDP => dTTP (module M00938, complete in this genome):
1. UDP <=> dUDP. Reaction R02018 (V6L78_10870, V6L78_10655, V6L78_20490), as in step 7 of module M00053.
2. dUDP <=> dUTP. Reaction R02331 (ndk), as in step 8 of module M00053.
3. dUTP <=> dUMP. dUTP + H2O <=> dUMP + Diphosphate (R02100, EC 3.6.1.23). Catalysed by dUTP diphosphatase: dut (V6L78_04095).
4. dUMP <=> dTMP. dUMP + 5,10-Methylenetetrahydrofolate <=> Dihydrofolate + dTMP (R02101, EC 2.1.1.45). Catalysed by thymidylate synthase: V6L78_04935.
5. dTMP <=> dTDP. ATP + dTMP <=> ADP + dTDP (R02094, EC 2.7.4.9). Catalysed by dTMP kinase: tmk (V6L78_10995).
6. dTDP <=> dTTP. ATP + dTDP <=> ADP + dTTP (R02093, EC 2.7.4.6). Catalysed by nucleoside-diphosphate kinase: ndk.

Adenine ribonucleotide degradation, AMP => Urate (module M00958, complete in this genome):
1. AMP <=> IMP. Reaction R00181. No gene is listed for this step.
2. IMP <=> Inosine. IMP + H2O <=> Inosine + Orthophosphate (R01126, EC 3.1.3.5, 3.1.3.-). Catalysed by 5'-nucleotidase: V6L78_25555; 5'/3'-nucleotidase: surE (V6L78_27890); GMP/IMP 5'-nucleotidase: yrfG (V6L78_02030).
3. From the substrate of step 1: AMP <=> Adenosine. AMP + H2O <=> Adenosine + Orthophosphate (R00183, EC 3.1.3.5). Catalysed by 5'-nucleotidase: V6L78_25555; 5'/3'-nucleotidase: surE.
4. Adenosine <=> Inosine. Adenosine + H2O <=> Inosine + Ammonia (R01560, EC 3.5.4.4). Catalysed by purine-nucleoside/S-methyl-5'-thioadenosine phosphorylase / adenosine deaminase: pgeF (V6L78_30725), V6L78_31120.
5. Inosine <=> Hypoxanthine. Inosine + Orthophosphate <=> Hypoxanthine + alpha-D-Ribose 1-phosphate (R01863, EC 2.4.2.1). Catalysed by purine-nucleoside/S-methyl-5'-thioadenosine phosphorylase / adenosine deaminase: pgeF, V6L78_31120; purine/pyrimidine-nucleoside phosphorylase: V6L78_12565.
6. Hypoxanthine <=> Xanthine. Hypoxanthine + NAD+ + H2O <=> Xanthine + NADH + H+ (R01768, EC 1.17.1.4). Catalysed by xanthine dehydrogenase YagR molybdenum-binding subunit: V6L78_07530; xanthine dehydrogenase YagS FAD-binding subunit: V6L78_07525; xanthine dehydrogenase small subunit: xdhA (V6L78_11535); xanthine dehydrogenase large subunit: xdhB (V6L78_11530); xanthine dehydrogenase YagT iron-sulfur-binding subunit: V6L78_07520.
7. Xanthine <=> Urate. Xanthine + NAD+ + H2O <=> Urate + NADH + H+ (R02103, EC 1.17.1.4). Catalysed by xanthine dehydrogenase YagR molybdenum-binding subunit: V6L78_07530; xanthine dehydrogenase YagS FAD-binding subunit: V6L78_07525; xanthine dehydrogenase small subunit: xdhA; xanthine dehydrogenase large subunit: xdhB; xanthine dehydrogenase YagT iron-sulfur-binding subunit: V6L78_07520.

Guanine ribonucleotide biosynthesis, IMP => GDP,GTP (module M00050, complete in this genome):
1. IMP <=> Xanthosine 5'-phosphate. IMP + NAD+ + H2O <=> Xanthosine 5'-phosphate + NADH + H+ (R01130, EC 1.1.1.205). Catalysed by IMP dehydrogenase: guaB (V6L78_09225).
2. Xanthosine 5'-phosphate <=> GMP. ATP + Xanthosine 5'-phosphate + Ammonia <=> AMP + Diphosphate + GMP (R01230, EC 6.3.5.2). Catalysed by GMP synthase (glutamine-hydrolysing): guaA (V6L78_09230). Alternatively: ATP + Xanthosine 5'-phosphate + L-Glutamine + H2O <=> AMP + Diphosphate + GMP + L-Glutamate (R01231, EC 6.3.5.2). Catalysed by GMP synthase (glutamine-hydrolysing): guaA.
3. GMP <=> GDP. ATP + GMP <=> ADP + GDP (R00332, EC 2.7.4.8). Catalysed by guanylate kinase: gmk (V6L78_04045).
4. GDP <=> GTP. ATP + GDP <=> ADP + GTP (R00330, EC 2.7.4.6). Catalysed by nucleoside-diphosphate kinase: ndk.

Pyrimidine ribonucleotide biosynthesis, UMP => UDP/UTP,CDP/CTP (module M00052, complete in this genome):
1. UMP <=> UDP. ATP + UMP <=> ADP + UDP (R00158, EC 2.7.4.22). Catalysed by uridylate kinase: pyrH (V6L78_28020).
2. UDP <=> UTP. ATP + UDP <=> ADP + UTP (R00156, EC 2.7.4.6). Catalysed by nucleoside-diphosphate kinase: ndk.
3. UTP <=> CTP. ATP + UTP + Ammonia <=> ADP + Orthophosphate + CTP (R00571, EC 6.3.4.2). Catalysed by CTP synthase: V6L78_27940. Alternatively: ATP + UTP + L-Glutamine + H2O <=> ADP + Orthophosphate + CTP + L-Glutamate (R00573, EC 6.3.4.2). Catalysed by CTP synthase: V6L78_27940.
4. CTP <=> CDP. ATP + CDP <=> ADP + CTP (R00570, EC 2.7.4.6). Catalysed by nucleoside-diphosphate kinase: ndk.

Tyrosine degradation, tyrosine => homogentisate (module M00044, complete in this genome):
1. L-Tyrosine <=> 3-(4-Hydroxyphenyl)pyruvate. L-Tyrosine + 2-Oxoglutarate <=> 3-(4-Hydroxyphenyl)pyruvate + L-Glutamate (R00734, EC 2.6.1.1, 2.6.1.57, 2.6.1.9). Catalysed by aspartate aminotransferase: V6L78_20195, V6L78_23390; aspartate aminotransferase: V6L78_12255; histidinol-phosphate aminotransferase: V6L78_08865, hisC; aromatic-amino-acid transaminase: V6L78_13835.
2. 3-(4-Hydroxyphenyl)pyruvate <=> Homogentisate. 3-(4-Hydroxyphenyl)pyruvate + Oxygen <=> Homogentisate + CO2 (R02521, EC 1.13.11.27). Catalysed by 4-hydroxyphenylpyruvate dioxygenase: hppD (V6L78_18515).
3. Homogentisate <=> 4-Maleylacetoacetate. Homogentisate + Oxygen <=> 4-Maleylacetoacetate (R02519, EC 1.13.11.5). Catalysed by homogentisate 1,2-dioxygenase: hmgA (V6L78_29485).
4. 4-Maleylacetoacetate <=> 4-Fumarylacetoacetate (R03181, EC 5.2.1.2). Catalysed by maleylacetoacetate isomerase: maiA (V6L78_29475).
5. 4-Fumarylacetoacetate <=> Acetoacetate + Fumarate. Acetoacetate + Fumarate <=> 4-Fumarylacetoacetate + H2O (R01364, EC 3.7.1.2). Catalysed by fumarylacetoacetase: fahA (V6L78_29480).

Histidine degradation, histidine => N-formiminoglutamate => glutamate (module M00045, complete in this genome):
1. L-Histidine <=> Urocanate. L-Histidine <=> Urocanate + Ammonia (R01168, EC 4.3.1.3). Catalysed by histidine ammonia-lyase: V6L78_01205, hutH (V6L78_01540), hutH (V6L78_01545), V6L78_10355.
2. Urocanate <=> 4-Imidazolone-5-propanoate. 4-Imidazolone-5-propanoate <=> Urocanate + H2O (R02914, EC 4.2.1.49). Catalysed by urocanate hydratase: hutU (V6L78_01570).
3. 4-Imidazolone-5-propanoate <=> N-Formimino-L-glutamate. 4-Imidazolone-5-propanoate + H2O <=> N-Formimino-L-glutamate (R02288, EC 3.5.2.7). Catalysed by imidazolonepropionase: hutI (V6L78_01530).
4. N-Formimino-L-glutamate <=> N-Formyl-L-glutamate. N-Formimino-L-glutamate + H2O <=> N-Formyl-L-glutamate + Ammonia (R02286, EC 3.5.3.13). Catalysed by formimidoylglutamate deiminase: V6L78_01585.
5. N-Formyl-L-glutamate <=> L-Glutamate. N-Formyl-L-glutamate + H2O <=> Formate + L-Glutamate (R00525, EC 3.5.1.68). Catalysed by N-formylglutamate deformylase: hutG (V6L78_01525).

NAD biosynthesis, aspartate => quinolinate => NAD (module M00115, complete in this genome):
1. L-Aspartate <=> Iminoaspartate. L-Aspartate + Oxygen <=> Iminoaspartate + Hydrogen peroxide (R00481, EC 1.4.3.16). Catalysed by L-aspartate oxidase: nadB (V6L78_27110).
2. Iminoaspartate <=> Quinolinate. Quinolinate + 2 H2O + Orthophosphate <=> Iminoaspartate + Glycerone phosphate (R04292, EC 2.5.1.72). Catalysed by quinolinate synthase: nadA (V6L78_09955).
3. Quinolinate <=> Nicotinate D-ribonucleotide. Nicotinate D-ribonucleotide + Diphosphate + CO2 <=> Quinolinate + 5-Phospho-alpha-D-ribose 1-diphosphate (R03348, EC 2.4.2.19). Catalysed by nicotinate-nucleotide pyrophosphorylase (carboxylating): nadC (V6L78_30595).
4. Nicotinate D-ribonucleotide <=> Deamino-NAD+. ATP + Nicotinate D-ribonucleotide <=> Diphosphate + Deamino-NAD+ (R03005, EC 2.7.7.18). Catalysed by nicotinate-nucleotide adenylyltransferase: nadD (V6L78_07100).
5. Deamino-NAD+ <=> NAD+. ATP + Deamino-NAD+ + Ammonia <=> AMP + Diphosphate + NAD+ (R00189, EC 6.3.1.5). Catalysed by NAD+ synthase: nadE (V6L78_00650), nadE (V6L78_21970).

Coenzyme A biosynthesis, pantothenate => CoA (module M00120, complete in this genome):
1. Pantothenate <=> D-4'-Phosphopantothenate. ATP + Pantothenate <=> ADP + D-4'-Phosphopantothenate (R03018, EC 2.7.1.33). Catalysed by type III pantothenate kinase: V6L78_06465.
2. D-4'-Phosphopantothenate <=> (R)-4'-Phosphopantothenoyl-L-cysteine. CTP + D-4'-Phosphopantothenate + L-Cysteine <=> CMP + Diphosphate + (R)-4'-Phosphopantothenoyl-L-cysteine (R04231, EC 6.3.2.5). Catalysed by phosphopantothenoylcysteine decarboxylase / phosphopantothenate---cysteine ligase: coaBC (V6L78_04100).
3. (R)-4'-Phosphopantothenoyl-L-cysteine <=> Pantetheine 4'-phosphate. (R)-4'-Phosphopantothenoyl-L-cysteine <=> Pantetheine 4'-phosphate + CO2 (R03269, EC 4.1.1.36). Catalysed by phosphopantothenoylcysteine decarboxylase / phosphopantothenate---cysteine ligase: coaBC.
4. Pantetheine 4'-phosphate <=> Dephospho-CoA. ATP + Pantetheine 4'-phosphate <=> Diphosphate + Dephospho-CoA (R03035, EC 2.7.7.3). Catalysed by pantetheine-phosphate adenylyltransferase: coaD (V6L78_05065).
5. Dephospho-CoA <=> CoA. ATP + Dephospho-CoA <=> ADP + CoA (R00130, EC 2.7.1.24). Catalysed by dephospho-CoA kinase: coaE (V6L78_30630).

Biotin biosynthesis, pimeloyl-ACP/CoA => biotin (module M00123, complete in this genome):
1. Pimeloyl-[acyl-carrier protein] <=> 8-Amino-7-oxononanoate. Pimeloyl-[acyl-carrier protein] + L-Alanine <=> 8-Amino-7-oxononanoate + Acyl-carrier protein + CO2 (R10124, EC 2.3.1.47). Catalysed by 8-amino-7-oxononanoate synthase: bioF (V6L78_05940).
2. New starting compound: Pimeloyl-CoA <=> 8-Amino-7-oxononanoate. Pimeloyl-CoA + L-Alanine <=> 8-Amino-7-oxononanoate + CoA + CO2 (R03210, EC 2.3.1.47). Catalysed by 8-amino-7-oxononanoate synthase: bioF.
3. 8-Amino-7-oxononanoate <=> 7,8-Diaminononanoate. S-Adenosyl-L-methionine + 8-Amino-7-oxononanoate <=> S-Adenosyl-4-methylthio-2-oxobutanoate + 7,8-Diaminononanoate (R03231, EC 2.6.1.62). Catalysed by adenosylmethionine---8-amino-7-oxononanoate aminotransferase: V6L78_05380.
4. 7,8-Diaminononanoate <=> Dethiobiotin. ATP + 7,8-Diaminononanoate + CO2 <=> ADP + Orthophosphate + Dethiobiotin (R03182, EC 6.3.3.3). Catalysed by dethiobiotin synthetase: bioD (V6L78_05955).
5. Dethiobiotin <=> Biotin. Dethiobiotin + Sulfur donor + 2 S-Adenosyl-L-methionine + 2 e- + 2 H+ <=> Biotin + 2 L-Methionine + 2 5'-Deoxyadenosine (R01078, EC 2.8.1.6). Catalysed by biotin synthase: bioB (V6L78_05935).

Homoprotocatechuate degradation, homoprotocatechuate => 2-oxohept-3-enedioate (module M00533, complete in this genome):
1. 3,4-Dihydroxyphenylacetate <=> 2-Hydroxy-5-carboxymethylmuconate semialdehyde. 3,4-Dihydroxyphenylacetate + Oxygen <=> 2-Hydroxy-5-carboxymethylmuconate semialdehyde (R03303, EC 1.13.11.15). Catalysed by 3,4-dihydroxyphenylacetate 2,3-dioxygenase: hpaD (V6L78_14530).
2. 2-Hydroxy-5-carboxymethylmuconate semialdehyde <=> 5-Carboxymethyl-2-hydroxymuconate. 2-Hydroxy-5-carboxymethylmuconate semialdehyde + NAD+ + H2O <=> 5-Carboxymethyl-2-hydroxymuconate + NADH + H+ (R04418, EC 1.2.1.60). Catalysed by 5-carboxymethyl-2-hydroxymuconic-semialdehyde dehydrogenase: hpaE (V6L78_14535).
3. 5-Carboxymethyl-2-hydroxymuconate <=> 5-Carboxy-2-oxohept-3-enedioate (R04379, EC 5.3.3.10). Catalysed by 5-carboxymethyl-2-hydroxymuconate isomerase: V6L78_14525, V6L78_26560.
4. 5-Carboxy-2-oxohept-3-enedioate <=> 2-Hydroxyhepta-2,4-dienedioate. 5-Carboxy-2-oxohept-3-enedioate <=> 2-Hydroxyhepta-2,4-dienedioate + CO2 (R04380, EC 4.1.1.68). Catalysed by 5-oxopent-3-ene-1,2,5-tricarboxylate decarboxylase / 2-hydroxyhepta-2,4-diene-1,7-dioate isomerase: V6L78_14540, V6L78_14545.
5. 2-Hydroxyhepta-2,4-dienedioate <=> 2-Oxohept-3-enedioate. 2-Oxohept-3-enedioate <=> 2-Hydroxyhepta-2,4-dienedioate (R04134, EC 5.3.3.-). Catalysed by 5-oxopent-3-ene-1,2,5-tricarboxylate decarboxylase / 2-hydroxyhepta-2,4-diene-1,7-dioate isomerase: V6L78_14540, V6L78_14545.

Galactonate degradation, De Ley-Doudoroff pathway, galactonate => glycerate-3P (module M00552, complete in this genome):
1. D-Galactonate <=> 2-Dehydro-3-deoxy-D-galactonate. D-Galactonate <=> 2-Dehydro-3-deoxy-D-galactonate + H2O (R03033, EC 4.2.1.6). Catalysed by galactonate dehydratase: dgoD (V6L78_03125).
2. 2-Dehydro-3-deoxy-D-galactonate <=> 2-Dehydro-3-deoxy-6-phospho-D-galactonate. ATP + 2-Dehydro-3-deoxy-D-galactonate <=> ADP + 2-Dehydro-3-deoxy-6-phospho-D-galactonate (R03387, EC 2.7.1.58). Catalysed by 2-dehydro-3-deoxygalactonokinase: V6L78_03135.
3. 2-Dehydro-3-deoxy-6-phospho-D-galactonate <=> D-Glyceraldehyde 3-phosphate. 2-Dehydro-3-deoxy-6-phospho-D-galactonate <=> Pyruvate + D-Glyceraldehyde 3-phosphate (R01064, EC 4.1.2.21). Catalysed by 2-dehydro-3-deoxyphosphogalactonate aldolase: V6L78_03130.
4. D-Glyceraldehyde 3-phosphate <=> 3-Phospho-D-glyceroyl phosphate. Reaction R01061 (gap, V6L78_26175), as in step 5 of module M00003.
5. 3-Phospho-D-glyceroyl phosphate <=> 3-Phospho-D-glycerate. Reaction R01512 (V6L78_05505), as in step 4 of module M00003.

Arginine succinyltransferase pathway, arginine => glutamate (module M00879, complete in this genome):
1. L-Arginine <=> N2-Succinyl-L-arginine. Succinyl-CoA + L-Arginine <=> CoA + N2-Succinyl-L-arginine (R00832, EC 2.3.1.109). Catalysed by arginine N-succinyltransferase: aruF (V6L78_10710), astA (V6L78_10715).
2. N2-Succinyl-L-arginine <=> N2-Succinyl-L-ornithine. N2-Succinyl-L-arginine + 2 H2O <=> N2-Succinyl-L-ornithine + CO2 + 2 Ammonia (R04189, EC 3.5.3.23). Catalysed by succinylarginine dihydrolase: astB (V6L78_10725).
3. N2-Succinyl-L-ornithine <=> N-Succinyl-L-glutamate 5-semialdehyde. N2-Succinyl-L-ornithine + 2-Oxoglutarate <=> N-Succinyl-L-glutamate 5-semialdehyde + L-Glutamate (R04217, EC 2.6.1.81). Catalysed by succinylornithine aminotransferase: V6L78_10705.
4. N-Succinyl-L-glutamate 5-semialdehyde <=> N-Succinyl-L-glutamate. N-Succinyl-L-glutamate 5-semialdehyde + NAD+ + H2O <=> N-Succinyl-L-glutamate + NADH + H+ (R05049, EC 1.2.1.71). Catalysed by succinylglutamic semialdehyde dehydrogenase: astD (V6L78_10720).
5. N-Succinyl-L-glutamate <=> L-Glutamate. N-Succinyl-L-glutamate + H2O <=> L-Glutamate + Succinate (R00411, EC 3.5.1.96). Catalysed by succinylglutamate desuccinylase: astE (V6L78_10735).

Molybdenum cofactor biosynthesis, GTP => molybdenum cofactor (module M00880, complete in this genome):
1. GTP <=> (8S)-3',8-Cyclo-7,8-dihydroguanosine 5'-triphosphate. GTP + S-Adenosyl-L-methionine + Reduced acceptor <=> (8S)-3',8-Cyclo-7,8-dihydroguanosine 5'-triphosphate + 5'-Deoxyadenosine + L-Methionine + Acceptor (R09394, EC 4.1.99.22). Catalysed by GTP 3',8-cyclase: V6L78_11015.
2. (8S)-3',8-Cyclo-7,8-dihydroguanosine 5'-triphosphate <=> Precursor Z. (8S)-3',8-Cyclo-7,8-dihydroguanosine 5'-triphosphate + H2O <=> Precursor Z + Diphosphate (R11372, EC 4.6.1.17). Catalysed by cyclic pyranopterin monophosphate synthase: moaC (V6L78_29635).
3. Precursor Z <=> Molybdopterin. Precursor Z + 2 Thiocarboxy-[sulfur-carrier protein] <=> Molybdopterin + 2 Sulfur-carrier protein (R09395, EC 2.8.1.12). Catalysed by molybdopterin synthase catalytic subunit: moaE (V6L78_29625).
4. Molybdopterin <=> Adenylated molybdopterin. ATP + Molybdopterin <=> Diphosphate + Adenylated molybdopterin (R09726, EC 2.7.7.75). Catalysed by molybdopterin adenylyltransferase: moaB (V6L78_25330).
5. Adenylated molybdopterin <=> Molybdoenzyme molybdenum cofactor. Adenylated molybdopterin + Molybdate <=> Molybdoenzyme molybdenum cofactor + AMP + H2O (R09735, EC 2.10.1.1). Catalysed by molybdopterin molybdotransferase: glp (V6L78_25325).

Methionine degradation (module M00035, complete in this genome):
1. L-Methionine <=> S-Adenosyl-L-methionine. Orthophosphate + Diphosphate + S-Adenosyl-L-methionine <=> ATP + L-Methionine + H2O (R00177, EC 2.5.1.6). Catalysed by S-adenosylmethionine synthetase: metK (V6L78_05485).
2. S-Adenosyl-L-methionine <=> S-Adenosyl-L-homocysteine. S-Adenosyl-L-methionine + DNA cytosine <=> S-Adenosyl-L-homocysteine + 5-Methylcytosine in DNA (R04858, EC 2.1.1.37). Catalysed by DNA (cytosine-5)-methyltransferase 1: V6L78_06980, V6L78_12990.
3. S-Adenosyl-L-homocysteine <=> L-Homocysteine. S-Adenosyl-L-homocysteine + H2O <=> Adenosine + L-Homocysteine (R00192, EC 3.13.2.1). Catalysed by adenosylhomocysteinase: ahcY (V6L78_05415).
4. L-Serine + L-Homocysteine <=> L-Cystathionine. L-Serine + L-Homocysteine <=> L-Cystathionine + H2O (R01290, EC 4.2.1.22). Catalysed by cystathionine beta-synthase: V6L78_17795.

Adenine ribonucleotide biosynthesis, IMP => ADP,ATP (module M00049, complete in this genome):
1. IMP <=> N6-(1,2-Dicarboxyethyl)-AMP. GTP + IMP + L-Aspartate <=> GDP + Orthophosphate + N6-(1,2-Dicarboxyethyl)-AMP (R01135, EC 6.3.4.4). Catalysed by adenylosuccinate synthase: V6L78_00760.
2. N6-(1,2-Dicarboxyethyl)-AMP <=> AMP. N6-(1,2-Dicarboxyethyl)-AMP <=> Fumarate + AMP (R01083, EC 4.3.2.2). Catalysed by adenylosuccinate lyase: purB.
3. AMP <=> ADP. ATP + AMP <=> 2 ADP (R00127, EC 2.7.4.3). Catalysed by adenylate kinase: adk (V6L78_28490).
4. ADP <=> ATP. ATP + NDP <=> ADP + Nucleoside triphosphate (R00331, EC 2.7.4.6). Catalysed by nucleoside-diphosphate kinase: ndk.

CMP-KDO biosynthesis, ribulose-5P => CMP-KDO (module M00063, complete in this genome):
1. D-Ribulose 5-phosphate <=> D-Arabinose 5-phosphate. D-Arabinose 5-phosphate <=> D-Ribulose 5-phosphate (R01530, EC 5.3.1.13). Catalysed by arabinose-5-phosphate isomerase: V6L78_30140.
2. D-Arabinose 5-phosphate <=> 3-Deoxy-D-manno-octulosonate 8-phosphate. 3-Deoxy-D-manno-octulosonate 8-phosphate + Orthophosphate <=> Phosphoenolpyruvate + D-Arabinose 5-phosphate + H2O (R03254, EC 2.5.1.55). Catalysed by 2-dehydro-3-deoxyphosphooctonate aldolase (KDO 8-P synthase): kdsA (V6L78_27935).
3. 3-Deoxy-D-manno-octulosonate 8-phosphate <=> 3-Deoxy-D-manno-octulosonate. 3-Deoxy-D-manno-octulosonate 8-phosphate + H2O <=> 3-Deoxy-D-manno-octulosonate + Orthophosphate (R03350, EC 3.1.3.45). Catalysed by 3-deoxy-D-manno-octulosonate 8-phosphate phosphatase (KDO 8-P phosphatase): V6L78_30145.
